One subsystem of Lactobacillus_SEED_model (Devlin-Moyer/macaw), a genome-scale metabolic model of an organism or community that the file does not name: 7 reactions and 8 genes.
The model file names no subsystems; reactions are grouped by the subsystem or pathway that their identifiers have in BiGG, VMH, KEGG or MetaCyc, so a group may be only a fragment of its pathway.

- 2-Oxoglutarate + L-Tyrosine <-> L-Glutamate + p-hydroxyphenylpyruvate in the cytosol_0. L-Tyrosine:2-oxoglutarate aminotransferase (EC 2.6.1.1, 2.6.1.5, 2.6.1.57), encoded by (NC_004567.2_prot_YP_004889262.1_1156 or NC_004567.2_prot_YP_004890322.1_2207 or NC_004567.2_prot_YP_004889264.1_1158 or NC_004567.2_prot_YP_004889168.1_1064 or NC_004567.2_prot_YP_004890377.1_2262 or NC_004567.2_prot_YP_004890321.1_2206 or NC_004567.2_prot_YP_004889547.1_1442) or (unknown gene and NC_004567.2_prot_YP_004890221.1_2107).
- Farnesylfarnesylgeraniol + 4-Hydroxybenzoate -> H+ + PPi + 3-Octaprenyl-4-hydroxybenzoate in the cytosol_0. all trans octaprenyl diphosphate 4 hydroxybenzoate 3 octaprenyltransferase (EC 2.5.1.-, 2.5.1.39), encoded by unknown gene.
- H+ + 3-Octaprenyl-4-hydroxybenzoate -> 2-Octaprenylphenol + CO2 in the cytosol_0. 3 octaprenyl 4 hydroxybenzoate carboxy lyase (EC 4.1.1.-), encoded by unknown gene.
- S-Adenosyl-L-methionine + 2-Octaprenyl-6-methoxy-1,4-benzoquinone -> S-Adenosyl-homocysteine + 2-Octaprenyl-3-methyl-6-methoxy-1,4-benzoquinone + H+ in the cytosol_0. rxn03397_c0 (EC 2.1.1.201), encoded by unknown gene.
- H+ + 2-Octaprenyl-3-methyl-6-methoxy-1,4-benzoquinone + NADPH + O2 -> 2-Octaprenyl-3-methyl-5-hydroxy-6-methoxy-1,4-benzoquinone + NADP + H2O in the cytosol_0. 2 Octaprenyl 3 methyl 6 methoxy 1 4 benzoquinone NADPH2 oxygen oxidoreductase (EC 1.14.13.-), encoded by unknown gene.
- 2-Octaprenyl-3-methyl-5-hydroxy-6-methoxy-1,4-benzoquinone + S-Adenosyl-L-methionine -> Ubiquinone-8 + S-Adenosyl-homocysteine + H+ in the cytosol_0. 3-demethylubiquinone-9 3-o-methyltransferase (EC 2.1.1.64), encoded by unknown gene.
- 2-Octaprenyl-6-hydroxyphenol + S-Adenosyl-L-methionine -> H+ + S-Adenosyl-homocysteine + 2-Octaprenyl-6-methoxyphenol in the cytosol_0. S adenosyl L methionine 3 all trans octaprenylbenzene 1 2 diol 2 O methyltransferase (EC 2.1.1.222), encoded by unknown gene.

Genes: NC_004567.2_prot_YP_004889262.1_1156, NC_004567.2_prot_YP_004890322.1_2207, NC_004567.2_prot_YP_004889264.1_1158, NC_004567.2_prot_YP_004889168.1_1064, NC_004567.2_prot_YP_004890377.1_2262, NC_004567.2_prot_YP_004890321.1_2206, NC_004567.2_prot_YP_004889547.1_1442, NC_004567.2_prot_YP_004890221.1_2107

Subsystem: Ubiquinone and other terpenoid-quinone biosynthesis